A KEGG organism pathway
Organism: Aeoliella mucimassa (Prokaryotes > Bacteria > Planctomycetota > Aeoliella)
Derived from the reference map by orthology, which does not show that the pathway is active here.
Only part of this genome's gene assignments is listed here. (part 1 of 2)

Reaction sequence 1:
Step 1: beta-D-Glucose 6-phosphate <=> D-Glucono-1,5-lactone 6-phosphate. beta-D-Glucose 6-phosphate + NADP+ <=> D-Glucono-1,5-lactone 6-phosphate + NADPH + H+ (R02736, EC 1.1.1.363, 1.1.1.49). Catalysed by glucose-6-phosphate 1-dehydrogenase: zwf (Pan181_25340). Alternatively: beta-D-Glucose 6-phosphate + NAD+ <=> D-Glucono-1,5-lactone 6-phosphate + NADH + H+ (R10907, EC 1.1.1.363). Catalysed by glucose-6-phosphate 1-dehydrogenase: zwf.
Step 2: D-Glucono-1,5-lactone 6-phosphate <=> 6-Phospho-D-gluconate. D-Glucono-1,5-lactone 6-phosphate + H2O <=> 6-Phospho-D-gluconate (R02035, EC 3.1.1.31). Catalysed by 6-phosphogluconolactonase: pgl (Pan181_31260).
Step 3: 6-Phospho-D-gluconate <=> D-Ribulose 5-phosphate. 6-Phospho-D-gluconate + NADP+ <=> D-Ribulose 5-phosphate + CO2 + NADPH + H+ (R01528, EC 1.1.1.44). Catalysed by 6-phosphogluconate dehydrogenase: gndA (Pan181_25310). Alternatively: 6-Phospho-D-gluconate + NAD+ <=> D-Ribulose 5-phosphate + CO2 + NADH + H+ (R10221, EC 1.1.1.343). Catalysed by 6-phosphogluconate dehydrogenase: gndA.
Step 4: D-Ribulose 5-phosphate <=> D-Xylulose 5-phosphate (R01529, EC 5.1.3.1). Catalysed by ribulose-phosphate 3-epimerase: rpe (Pan181_02470).
Step 5: From the product of step 3: D-Ribulose 5-phosphate <=> D-Ribose 5-phosphate. D-Ribose 5-phosphate <=> D-Ribulose 5-phosphate (R01056, EC 5.3.1.6). Catalysed by ribose 5-phosphate isomerase B: rpiB (Pan181_39330).
Step 6: D-Ribose 5-phosphate + D-Xylulose 5-phosphate <=> Sedoheptulose 7-phosphate + D-Glyceraldehyde 3-phosphate. Sedoheptulose 7-phosphate + D-Glyceraldehyde 3-phosphate <=> D-Ribose 5-phosphate + D-Xylulose 5-phosphate (R01641, EC 2.2.1.1). Catalysed by transketolase: dxs_2 (Pan181_15300), tktA (Pan181_15310), tkt (Pan181_26870).
Step 7: Sedoheptulose 7-phosphate + D-Glyceraldehyde 3-phosphate <=> D-Erythrose 4-phosphate + D-Fructose 6-phosphate (R08575, EC 2.2.1.2). Catalysed by transaldolase: tal_2 (Pan181_38400).
Step 8: D-Erythrose 4-phosphate + D-Xylulose 5-phosphate <=> D-Fructose 6-phosphate + D-Glyceraldehyde 3-phosphate. D-Fructose 6-phosphate + D-Glyceraldehyde 3-phosphate <=> D-Erythrose 4-phosphate + D-Xylulose 5-phosphate (R01067, EC 2.2.1.1). Catalysed by transketolase: dxs_2, tktA, tkt.
Step 9: D-Fructose 6-phosphate <=> alpha-D-Glucose 6-phosphate. alpha-D-Glucose 6-phosphate <=> D-Fructose 6-phosphate (R13199, EC 5.3.1.9). Catalysed by glucose-6-phosphate isomerase: pgi (Pan181_22020).
Step 10: alpha-D-Glucose 6-phosphate <=> beta-D-Glucose 6-phosphate (R02739, EC 5.3.1.9). Catalysed by glucose-6-phosphate isomerase: pgi.

Reaction sequence 2:
Step 1: Sulfate <=> Adenylyl sulfate. ATP + Sulfate <=> Diphosphate + Adenylyl sulfate (R00529, EC 2.7.7.4). Catalysed by bifunctional enzyme CysN/CysC: cysNC (Pan181_02960); sulfate adenylyltransferase subunit 2: cysD (Pan181_02990).
Step 2: Adenylyl sulfate <=> 3'-Phosphoadenylyl sulfate. ATP + Adenylyl sulfate <=> ADP + 3'-Phosphoadenylyl sulfate (R00509, EC 2.7.1.25). Catalysed by adenylylsulfate kinase: cysC (Pan181_05740); bifunctional enzyme CysN/CysC: cysNC.
Step 3: 3'-Phosphoadenylyl sulfate <=> Sulfite. Thioredoxin + 3'-Phosphoadenylyl sulfate <=> Thioredoxin disulfide + Sulfite + Adenosine 3',5'-bisphosphate (R02021, EC 1.8.4.8). Catalysed by phosphoadenosine phosphosulfate reductase: cysH (Pan181_38410).
Step 4: Sulfite <=> Hydrogen sulfide. Hydrogen sulfide + 6 Oxidized ferredoxin + 3 H2O <=> Sulfite + 6 Reduced ferredoxin + 6 H+ (R00859, EC 1.8.7.1). Catalysed by sulfite reductase (ferredoxin): sir (Pan181_01530).

Reaction sequence 3:
Step 1: Acetyl-CoA <=> Acetyl phosphate. Acetyl-CoA + Orthophosphate <=> CoA + Acetyl phosphate (R00230, EC 2.3.1.8). Catalysed by putative phosphotransacetylase: pduL (Pan181_29900).
Step 2: Acetyl phosphate <=> Acetate. ATP + Acetate <=> ADP + Acetyl phosphate (R00315, EC 2.7.2.1). Catalysed by acetate kinase: ackA (Pan181_29930).

Reaction sequence 4:
Step 1: Phosphoenolpyruvate + CO2 <=> Oxaloacetate. Orthophosphate + Oxaloacetate <=> H2O + Phosphoenolpyruvate + CO2 (R00345, EC 4.1.1.31). Catalysed by phosphoenolpyruvate carboxylase: ppc (Pan181_29620).
Step 2: Oxaloacetate <=> (S)-Malate. (S)-Malate + NAD+ <=> Oxaloacetate + NADH + H+ (R00342, EC 1.1.1.37). Catalysed by malate dehydrogenase: mdh (Pan181_15190).

Reaction sequence 5 (genes listed for only part of it):
Step 1: Acetyl-CoA <=> Pyruvate. 2 Reduced ferredoxin + Acetyl-CoA + CO2 + 2 H+ <=> 2 Oxidized ferredoxin + Pyruvate + CoA (R01196, EC 1.2.7.1, 1.2.7.11). Catalysed by 2-oxoglutarate/2-oxoacid ferredoxin oxidoreductase subunit alpha: korA (Pan181_49170); 2-oxoglutarate/2-oxoacid ferredoxin oxidoreductase subunit beta: korB (Pan181_49180); pyruvate-ferredoxin/flavodoxin oxidoreductase: nifJ (Pan181_30320). Alternatively: Pyruvate + CoA + Oxidized flavodoxin <=> Acetyl-CoA + CO2 + Reduced flavodoxin (R10866, EC 1.2.8.1). Catalysed by pyruvate-ferredoxin/flavodoxin oxidoreductase: nifJ.
Step 2: Pyruvate <=> Phosphoenolpyruvate. ATP + Pyruvate + Orthophosphate <=> AMP + Phosphoenolpyruvate + Diphosphate (R00206, EC 2.7.9.1). Catalysed by pyruvate, orthophosphate dikinase: ppdK (Pan181_48580).
Step 3: Phosphoenolpyruvate <=> Oxaloacetate. Reaction R00345 (ppc), as in step 1 of reaction sequence 4.
  Alternative to steps 2-3: Pyruvate <=> Oxaloacetate. ATP + Pyruvate + HCO3- <=> ADP + Orthophosphate + Oxaloacetate (R00344, EC 6.4.1.1). Catalysed by pyruvate carboxylase subunit B: cfiA (Pan181_09850).
Step 4: Oxaloacetate <=> (S)-Malate. Reaction R00342 (mdh), as in step 2 of reaction sequence 4.
Step 5: (S)-Malate <=> Fumarate. (S)-Malate <=> Fumarate + H2O (R01082, EC 4.2.1.2). Catalysed by fumarate hydratase, class II: fumC (Pan181_52210).
Step 6: Fumarate <=> Succinate. Quinone + Succinate <=> Hydroquinone + Fumarate (R02164, EC 1.3.5.1). Catalysed by succinate dehydrogenase flavoprotein subunit: frdA (Pan181_38860); succinate dehydrogenase iron-sulfur subunit: frdB (Pan181_38870); succinate dehydrogenase cytochrome b subunit: sdhC (Pan181_38850).
Step 7: Succinate <=> Succinyl-CoA. ATP + Succinate + CoA <=> ADP + Orthophosphate + Succinyl-CoA (R00405, EC 6.2.1.5). Catalysed by succinyl-CoA synthetase alpha subunit: sucD_1 (Pan181_17520); succinyl-CoA synthetase beta subunit: sucC (Pan181_17510).
Step 8: Succinyl-CoA <=> 2-Oxoglutarate. 2 Reduced ferredoxin + Succinyl-CoA + CO2 + 2 H+ <=> 2 Oxidized ferredoxin + 2-Oxoglutarate + CoA (R01197, EC 1.2.7.11, 1.2.7.3). Catalysed by 2-oxoglutarate/2-oxoacid ferredoxin oxidoreductase subunit alpha: korA; 2-oxoglutarate/2-oxoacid ferredoxin oxidoreductase subunit beta: korB.
Step 9: 2-Oxoglutarate <=> Isocitrate. Isocitrate + NADP+ <=> 2-Oxoglutarate + CO2 + NADPH + H+ (R00267, EC 1.1.1.42). Catalysed by isocitrate dehydrogenase: icd_2 (Pan181_35570).
Step 10: Isocitrate <=> cis-Aconitate. Isocitrate <=> cis-Aconitate + H2O (R01900, EC 4.2.1.3). Catalysed by aconitate hydratase A / 2-methylisocitrate dehydratase: acn (Pan181_25080).
Step 11: cis-Aconitate <=> Citrate. Citrate <=> cis-Aconitate + H2O (R01325, EC 4.2.1.3). Catalysed by aconitate hydratase A / 2-methylisocitrate dehydratase: acn.
Step 12: Citrate <=> (3S)-Citryl-CoA. Reaction R01322.
Step 13: (3S)-Citryl-CoA <=> Oxaloacetate + Acetyl-CoA. Reaction R00354.

Reaction sequence 6 (genes listed for only part of it):
Step 1: CO2 + D-Ribulose 1,5-bisphosphate <=> 3-Phospho-D-glycerate. Reaction R00024.
Step 2: 3-Phospho-D-glycerate <=> 3-Phospho-D-glyceroyl phosphate. ATP + 3-Phospho-D-glycerate <=> ADP + 3-Phospho-D-glyceroyl phosphate (R01512, EC 2.7.2.3). Catalysed by phosphoglycerate kinase: pgk_tpi (Pan181_01920).
Step 3: 3-Phospho-D-glyceroyl phosphate <=> D-Glyceraldehyde 3-phosphate. D-Glyceraldehyde 3-phosphate + Orthophosphate + NAD+ <=> 3-Phospho-D-glyceroyl phosphate + NADH + H+ (R01061, EC 1.2.1.12). Catalysed by glyceraldehyde 3-phosphate dehydrogenase (phosphorylating): gapA (Pan181_52950).
Step 4: D-Glyceraldehyde 3-phosphate <=> Glycerone phosphate. Reaction R01015.
Step 5: D-Glyceraldehyde 3-phosphate + Glycerone phosphate <=> D-Fructose 1,6-bisphosphate. D-Fructose 1,6-bisphosphate <=> Glycerone phosphate + D-Glyceraldehyde 3-phosphate (R01068, EC 4.1.2.13). Catalysed by fructose-bisphosphate aldolase, class II: fda (Pan181_44540).
Step 6: D-Fructose 1,6-bisphosphate <=> D-Fructose 6-phosphate. D-Fructose 1,6-bisphosphate + H2O <=> D-Fructose 6-phosphate + Orthophosphate (R00762, EC 3.1.3.11). Catalysed by fructose-1,6-bisphosphatase I: fbp (Pan181_30410).
Step 7: D-Fructose 6-phosphate + D-Glyceraldehyde 3-phosphate <=> D-Erythrose 4-phosphate + D-Xylulose 5-phosphate. Reaction R01067 (dxs_2, tktA, tkt), as in step 8 of reaction sequence 1.
Step 8: D-Erythrose 4-phosphate + Glycerone phosphate <=> Sedoheptulose 1,7-bisphosphate. Sedoheptulose 1,7-bisphosphate <=> Glycerone phosphate + D-Erythrose 4-phosphate (R01829, EC 4.1.2.13). Catalysed by fructose-bisphosphate aldolase, class II: fda.
Step 9: From the product of step 7: D-Erythrose 4-phosphate + D-Fructose 6-phosphate <=> Sedoheptulose 7-phosphate + D-Glyceraldehyde 3-phosphate. Reaction R08575 (tal_2), as in step 7 of reaction sequence 1.
Step 10: From the product of step 8: Sedoheptulose 1,7-bisphosphate <=> Sedoheptulose 7-phosphate. Reaction R01845.
Step 11: Sedoheptulose 7-phosphate + D-Glyceraldehyde 3-phosphate <=> D-Ribose 5-phosphate + D-Xylulose 5-phosphate. Reaction R01641 (dxs_2, tktA, tkt), as in step 6 of reaction sequence 1.
Step 12: D-Ribose 5-phosphate <=> D-Ribulose 5-phosphate. Reaction R01056 (rpiB), as in step 5 of reaction sequence 1.
Step 13: From the product of step 11: D-Xylulose 5-phosphate <=> D-Ribulose 5-phosphate. Reaction R01529 (rpe), as in step 4 of reaction sequence 1.
Step 14: D-Ribulose 5-phosphate <=> D-Ribulose 1,5-bisphosphate. Reaction R01523.

Reaction sequence 7 (genes listed for only part of it):
Step 1: Glycine <=> L-Serine. 5,10-Methylenetetrahydrofolate + Glycine + H2O <=> Tetrahydrofolate + L-Serine (R00945, EC 2.1.2.1). Catalysed by glycine hydroxymethyltransferase: glyA (Pan181_10470).
Step 2: L-Serine <=> Hydroxypyruvate. L-Serine + Glyoxylate <=> Hydroxypyruvate + Glycine (R00588, EC 2.6.1.45). Catalysed by alanine-glyoxylate transaminase / serine-glyoxylate transaminase / serine-pyruvate transaminase: pucG (Pan181_34160).
Step 3: Hydroxypyruvate <=> D-Glycerate. Reaction R01388.
Step 4: D-Glycerate <=> 2-Phospho-D-glycerate. D-Glycerate + ATP <=> 2-Phospho-D-glycerate + ADP (R08572, EC 2.7.1.165). Catalysed by glycerate 2-kinase: ttuD (Pan181_39340).
Step 5: 2-Phospho-D-glycerate <=> Phosphoenolpyruvate. 2-Phospho-D-glycerate <=> Phosphoenolpyruvate + H2O (R00658, EC 4.2.1.11). Catalysed by enolase 1/2/3: eno (Pan181_17410).
Step 6: Phosphoenolpyruvate <=> Oxaloacetate. Reaction R00345 (ppc), as in step 1 of reaction sequence 4.
Step 7: Oxaloacetate <=> (S)-Malate. Reaction R00342 (mdh), as in step 2 of reaction sequence 4.
Step 8: (S)-Malate <=> L-Malyl-CoA. Reaction R01256.
Step 9: L-Malyl-CoA <=> Glyoxylate. Reaction R00473.
Step 10: Glyoxylate <=> Glycine. Reaction R00588 (pucG), as in step 2 of reaction sequence 7.

Reaction sequence 8 (genes listed for only part of it):
Step 1: D-Gluconic acid <=> 2-Dehydro-3-deoxy-D-gluconate. Reaction R01538.
Step 2: 2-Dehydro-3-deoxy-D-gluconate <=> 2-Dehydro-3-deoxy-6-phospho-D-gluconate. ATP + 2-Dehydro-3-deoxy-D-gluconate <=> ADP + 2-Dehydro-3-deoxy-6-phospho-D-gluconate (R01541, EC 2.7.1.45). Catalysed by 2-dehydro-3-deoxygluconokinase: kdgK_1 (Pan181_09800), kdgK_2 (Pan181_25290).
Step 3: 2-Dehydro-3-deoxy-6-phospho-D-gluconate <=> D-Glyceraldehyde 3-phosphate + Pyruvate (R05605, EC 4.1.2.14). Catalysed by 2-dehydro-3-deoxyphosphogluconate aldolase / (4S)-4-hydroxy-2-oxoglutarate aldolase: eda (Pan181_09790).
Step 4: D-Glyceraldehyde 3-phosphate <=> 3-Phospho-D-glyceroyl phosphate. Reaction R01061 (gapA), as in step 3 of reaction sequence 6.
Step 5: 3-Phospho-D-glyceroyl phosphate <=> 3-Phospho-D-glycerate. Reaction R01512 (pgk_tpi), as in step 2 of reaction sequence 6.

Further reactions:
  Acetyl-CoA <=> Malonyl-CoA. ATP + Acetyl-CoA + HCO3- <=> ADP + Orthophosphate + Malonyl-CoA (R00742, EC 6.4.1.2). Catalysed by acetyl-CoA carboxylase, biotin carboxylase subunit: accC (Pan181_25480); acetyl-CoA carboxylase carboxyl transferase subunit alpha: accA (Pan181_20510); acetyl-CoA carboxylase carboxyl transferase subunit beta: accD (Pan181_02490); acetyl-CoA carboxylase biotin carboxyl carrier protein: accB (Pan181_25490).
  3-Hydroxypropionyl-CoA <=> Propenoyl-CoA. 3-Hydroxypropionyl-CoA <=> Propenoyl-CoA + H2O (R03045, EC 4.2.1.17). Catalysed by 3-hydroxyacyl-CoA dehydrogenase / enoyl-CoA hydratase / 3-hydroxybutyryl-CoA epimerase / enoyl-CoA isomerase: fadB (Pan181_50110).
  Propenoyl-CoA <=> Propanoyl-CoA. Propanoyl-CoA + NADP+ <=> Propenoyl-CoA + NADPH + H+ (R00919, EC 1.3.1.-). Catalysed by acrylyl-CoA reductase (NADPH): acuI (Pan181_43300).
  Propanoyl-CoA <=> (S)-Methylmalonyl-CoA. ATP + Propanoyl-CoA + HCO3- <=> ADP + Orthophosphate + (S)-Methylmalonyl-CoA (R01859, EC 6.4.1.3). Catalysed by propionyl-CoA carboxylase alpha subunit: accA1 (Pan181_30370); propionyl-CoA carboxylase beta subunit: accD5 (Pan181_30360).
  (R)-Methylmalonyl-CoA <=> Succinyl-CoA (R00833, EC 5.4.99.2). Catalysed by methylmalonyl-CoA mutase: mutB (Pan181_30470), mutA (Pan181_30480).
  Crotonoyl-CoA <=> (S)-3-Hydroxybutanoyl-CoA. (S)-3-Hydroxybutanoyl-CoA <=> Crotonoyl-CoA + H2O (R03026, EC 4.2.1.17). Catalysed by 3-hydroxyacyl-CoA dehydrogenase / enoyl-CoA hydratase / 3-hydroxybutyryl-CoA epimerase / enoyl-CoA isomerase: fadB.
  (S)-3-Hydroxybutanoyl-CoA <=> Acetoacetyl-CoA. (S)-3-Hydroxybutanoyl-CoA + NAD+ <=> Acetoacetyl-CoA + NADH + H+ (R01975, EC 1.1.1.35). Catalysed by 3-hydroxyacyl-CoA dehydrogenase / enoyl-CoA hydratase / 3-hydroxybutyryl-CoA epimerase / enoyl-CoA isomerase: fadB.
  Acetoacetyl-CoA <=> Acetyl-CoA. 2 Acetyl-CoA <=> CoA + Acetoacetyl-CoA (R00238, EC 2.3.1.16, 2.3.1.9). Catalysed by acetyl-CoA C-acetyltransferase: bktB (Pan181_30540); acetyl-CoA acyltransferase: fadA (Pan181_50100).
  2-Hydroxymuconate <=> gamma-Oxalocrotonate (R03966, EC 5.3.2.6). Catalysed by 4-oxalocrotonate tautomerase: pptA (Pan181_28180).
  2-Hydroxy-5-methyl-cis,cis-muconate <=> 2-Oxo-5-methyl-cis-muconate (R05389, EC 5.3.2.6). Catalysed by 4-oxalocrotonate tautomerase: pptA.
  Acetoacetyl-CoA <=> (R)-3-Hydroxybutanoyl-CoA. (R)-3-Hydroxybutanoyl-CoA + NADP+ <=> Acetoacetyl-CoA + NADPH + H+ (R01977, EC 1.1.1.36). Catalysed by acetoacetyl-CoA reductase: fabG_9 (Pan181_30530).
  Oxaloacetate + Acetyl-CoA <=> Citrate. Citrate + CoA <=> Acetyl-CoA + H2O + Oxaloacetate (R00351, EC 2.3.3.1). Catalysed by citrate synthase: gltA2 (Pan181_20160).
  Isocitrate <=> Oxalosuccinate. Isocitrate + NADP+ <=> Oxalosuccinate + NADPH + H+ (R01899, EC 1.1.1.42). Catalysed by isocitrate dehydrogenase: icd_2.
  Oxalosuccinate <=> 2-Oxoglutarate. Oxalosuccinate <=> 2-Oxoglutarate + CO2 (R00268, EC 1.1.1.42). Catalysed by isocitrate dehydrogenase: icd_2.
  2-Oxoglutarate <=> L-Glutamate. L-Glutamate + NADP+ + H2O <=> 2-Oxoglutarate + Ammonia + NADPH + H+ (R00248, EC 1.4.1.13, 1.4.1.3). Catalysed by glutamate dehydrogenase (NAD(P)+): gdhA (Pan181_13460); glutamate synthase (NADPH) large chain: gltB_2 (Pan181_41030); glutamate synthase (NADPH) small chain: gltD (Pan181_30270), gltB_1 (Pan181_41020).
  (S)-2-Hydroxyglutarate <=> 2-Oxoglutarate. (S)-2-Hydroxyglutarate + Quinone <=> 2-Oxoglutarate + Hydroquinone (R12217, EC 1.1.5.13). Catalysed by (S)-2-hydroxyglutarate dehydrogenase: lhgO (Pan181_36500).
  L-2-Aminoadipate 6-semialdehyde <=> L-2-Aminoadipate (R13037). Catalysed by L-aminoadipate-semialdehyde dehydrogenase: gabD (Pan181_40940).
  trans-Cinnamate <=> cis-3-(3-Carboxyethenyl)-3,5-cyclohexadiene-1,2-diol. trans-Cinnamate + Oxygen + NADH + H+ <=> cis-3-(3-Carboxyethenyl)-3,5-cyclohexadiene-1,2-diol + NAD+ (R06783, EC 1.14.12.19). Catalysed by 3-phenylpropionate/trans-cinnamate dioxygenase ferredoxin component: nagAb_2 (Pan181_27070).
  5-Carboxy-2-pentenoyl-CoA <=> (3S)-3-Hydroxyadipyl-CoA. 5-Carboxy-2-pentenoyl-CoA + H2O <=> (3S)-3-Hydroxyadipyl-CoA (R06942, EC 4.2.1.17). Catalysed by 3-hydroxyacyl-CoA dehydrogenase / enoyl-CoA hydratase / 3-hydroxybutyryl-CoA epimerase / enoyl-CoA isomerase: fadB.
  (3S)-3-Hydroxyadipyl-CoA <=> 3-Oxoadipyl-CoA. (3S)-3-Hydroxyadipyl-CoA + NAD+ <=> 3-Oxoadipyl-CoA + NADH + H+ (R06941, EC 1.1.1.35). Catalysed by 3-hydroxyacyl-CoA dehydrogenase / enoyl-CoA hydratase / 3-hydroxybutyryl-CoA epimerase / enoyl-CoA isomerase: fadB.
  3-Oxoadipyl-CoA <=> Succinyl-CoA. Succinyl-CoA + Acetyl-CoA <=> CoA + 3-Oxoadipyl-CoA (R00829, EC 2.3.1.16). Catalysed by acetyl-CoA acyltransferase: fadA.
  CO2 <=> Formylmethanofuran. Formylmethanofuran + 2 Oxidized ferredoxin + H2O <=> Methanofuran + 2 Reduced ferredoxin + CO2 + 2 H+ (R03015, EC 1.2.7.12). Catalysed by formylmethanofuran dehydrogenase subunit A: fhcA (Pan181_07630); formylmethanofuran dehydrogenase subunit C: fhcC (Pan181_05550).
  Formylmethanofuran <=> 5-Formyl-5,6,7,8-tetrahydromethanopterin. Formylmethanofuran + 5,6,7,8-Tetrahydromethanopterin <=> Methanofuran + 5-Formyl-5,6,7,8-tetrahydromethanopterin (R03390, EC 2.3.1.101). Catalysed by formylmethanofuran--tetrahydromethanopterin N-formyltransferase: fhcD (Pan181_03870).
  5-Formyl-5,6,7,8-tetrahydromethanopterin <=> 5,10-Methenyltetrahydromethanopterin. 5,10-Methenyltetrahydromethanopterin + H2O <=> 5-Formyl-5,6,7,8-tetrahydromethanopterin + H+ (R03464, EC 3.5.4.27). Catalysed by methenyltetrahydromethanopterin cyclohydrolase: mch (Pan181_44380).
  Acetate <=> Acetyl-CoA. ATP + Acetate + CoA <=> AMP + Diphosphate + Acetyl-CoA (R00235, EC 6.2.1.1). Catalysed by acetyl-CoA synthetase: acsA (Pan181_40740).
  10-Formyltetrahydrofolate <=> 5,10-Methenyltetrahydrofolate. 5,10-Methenyltetrahydrofolate + H2O <=> 10-Formyltetrahydrofolate + H+ (R01655, EC 3.5.4.9). Catalysed by methylenetetrahydrofolate dehydrogenase (NADP+) / methenyltetrahydrofolate cyclohydrolase: folD (Pan181_47440).
  5,10-Methenyltetrahydrofolate <=> 5,10-Methylenetetrahydrofolate. 5,10-Methylenetetrahydrofolate + NADP+ <=> 5,10-Methenyltetrahydrofolate + NADPH (R01220, EC 1.5.1.5). Catalysed by methylenetetrahydrofolate/methylenetetrahydromethanopterin dehydrogenase (NADP+): mtdA (Pan181_45490); methylenetetrahydrofolate dehydrogenase (NADP+) / methenyltetrahydrofolate cyclohydrolase: folD.
  5,10-Methylenetetrahydrofolate <=> 5-Methyltetrahydrofolate. 5-Methyltetrahydrofolate + NAD+ <=> 5,10-Methylenetetrahydrofolate + NADH + H+ (R07168, EC 1.5.1.54). Catalysed by methylenetetrahydrofolate reductase (NADH): metF (Pan181_14290).
  (2R)-O-Phospho-3-sulfolactate <=> (2R)-3-Sulfolactate. (2R)-O-Phospho-3-sulfolactate + H2O <=> (2R)-3-Sulfolactate + Orthophosphate (R05789, EC 3.1.3.71). Catalysed by 2-phosphosulfolactate phosphatase: comB (Pan181_05970).
  (2R)-3-Sulfolactate <=> 3-Sulfopyruvate. (2R)-3-Sulfolactate + NAD+ <=> 3-Sulfopyruvate + NADH + H+ (R07136, EC 1.1.1.37). Catalysed by malate dehydrogenase: mdh.
  L-Aspartate <=> 4-Phospho-L-aspartate. ATP + L-Aspartate <=> ADP + 4-Phospho-L-aspartate (R00480, EC 2.7.2.4). Catalysed by aspartate kinase: lysC (Pan181_40610).
  4-Phospho-L-aspartate <=> L-Aspartate 4-semialdehyde. L-Aspartate 4-semialdehyde + Orthophosphate + NADP+ <=> 4-Phospho-L-aspartate + NADPH + H+ (R02291, EC 1.2.1.11). Catalysed by aspartate-semialdehyde dehydrogenase: asd (Pan181_20390).
  L-Xylulose 5-phosphate <=> L-Ribulose 5-phosphate. L-Ribulose 5-phosphate <=> L-Xylulose 5-phosphate (R03244, EC 5.1.3.22). Catalysed by L-ribulose-5-phosphate 3-epimerase: ulaE (Pan181_17970).
  L-Ribulose 5-phosphate <=> D-Xylulose 5-phosphate (R05850, EC 5.1.3.4). Catalysed by L-ribulose-5-phosphate 4-epimerase: araD (Pan181_22500).
  D-Fructose 6-phosphate <=> D-Fructose 1,6-bisphosphate. ATP + D-Fructose 6-phosphate <=> ADP + D-Fructose 1,6-bisphosphate (R00756, EC 2.7.1.11). Catalysed by 6-phosphofructokinase 1: pfkA_3 (Pan181_53110); ATP-dependent phosphofructokinase / diphosphate-dependent phosphofructokinase: pfkA_1 (Pan181_25470), pfkA_2 (Pan181_40720), pfkA1 (Pan181_43710).
  Oxaloacetate <=> Phosphoenolpyruvate. ATP + Oxaloacetate <=> ADP + Phosphoenolpyruvate + CO2 (R00341, EC 4.1.1.49). Catalysed by phosphoenolpyruvate carboxykinase (ATP): pckA (Pan181_39960).
  Nitrite <=> Ammonia. Ammonia + 2 H2O + 6 Ferricytochrome c <=> Nitrite + 6 Ferrocytochrome c + 6 H+ (R05712, EC 1.7.2.2). Catalysed by nitrite reductase (cytochrome c-552): nrfA (Pan181_23360); cytochrome c nitrite reductase small subunit: nrfH (Pan181_23350).

Name of this pathway: Microbial metabolism in diverse environments - Aeoliella mucimassa
KEGG pathway amuc01120
Class: Pathway map
